Valine, leucine and isoleucine degradation in Enterococcus faecalis (strain ATCC 700802 / V583)
Subsystem of Path2Models BMID000000141416, a genome-scale metabolic model of Enterococcus faecalis (strain ATCC 700802 / V583). It holds 18 reactions and 13 genes.
The model assigns no subsystems; reactions are grouped by the KEGG pathway of their KEGG reaction, so a group may be only a fragment of its pathway. Arrows are two-way because the pipeline did not curate directions.

1. acetyl-CoA:acetoacetyl-CoA C-acetyltransferase (thioester-hydrolysing, carboxymethyl-forming) (MNXR2982_i), EC 2.3.3.10, 4.1.3.5
   H(+) + CoA + (3S)-3-hydroxy-3-methylglutaryl-CoA(5-) <-> acetoacetyl-CoA(4-) + H2O + acetyl-CoA(4-)  (intracellular)
   Genes: EF1363
   KEGG R01978

2. R07599 (MNXR60443_i), EC 1.2.4.4
   2 H(+) + 3-methyl-2-oxobutanoate + Thiamine diphosphate <-> CO(2) + 2-Methyl-1-hydroxypropyl-TPP  (intracellular)
   Genes: EF1659 or EF1660
   KEGG R07599

3. R07600 (MNXR60444_i), EC 1.2.4.4
   H(+) + [Dihydrolipoyllysine-residue (2-methylpropanoyl)transferase] S-(2-methylpropanoyl)dihydrolipoyllysine + Thiamine diphosphate <-> 2-Methyl-1-hydroxypropyl-TPP + Enzyme N6-(lipoyl)lysine  (intracellular)
   Genes: EF1659 or EF1660
   KEGG R07600

4. enzyme N6-(dihydrolipoyl)lysine:NAD+ oxidoreductase (MNXR60456_i), EC 1.8.1.4
   H(+) + NADH(2-) + Enzyme N6-(lipoyl)lysine <-> dihydrolipoylprotein + NAD(+)  (intracellular)
   Genes: EF1356 or EF1661 or EF1658 or EF1659 or EF1660 or EF1353 or EF1354 or EF1355
   KEGG R07618

5. (S)-2-methylbutanoyl-CoA:enzyme N6-(dihydrolipoyl)lysine S-(2-methylbutanoyl)transferase (MNXR59455_i), EC 2.3.1.168
   dihydrolipoylprotein + 2-methylbutanoyl-CoA <-> CoA + [Dihydrolipoyllysine-residue (2-methylpropanoyl)transferase] S-(2-methylbutanoyl)dihydrolipoyllysine  (intracellular)
   Genes: EF1658 or EF1356 or EF1659 or EF1660 or EF1661
   KEGG R03174

6. R07604 (MNXR60448_i), EC 1.2.4.4
   H(+) + [Dihydrolipoyllysine-residue (2-methylpropanoyl)transferase] S-(2-methylbutanoyl)dihydrolipoyllysine + Thiamine diphosphate <-> 2-Methyl-1-hydroxybutyl-TPP + Enzyme N6-(lipoyl)lysine  (intracellular)
   Genes: EF1659 or EF1660 or EF1356 or EF1658 or EF1661
   KEGG R07604

7. R07603 (MNXR60447_i), EC 1.2.4.4
   2 H(+) + (S)-3-methyl-2-oxovalerate + Thiamine diphosphate <-> CO(2) + 2-Methyl-1-hydroxybutyl-TPP  (intracellular)
   Genes: EF1659 or EF1660 or EF1356 or EF1658 or EF1661
   KEGG R07603

8. R07601 (MNXR60445_i), EC 1.2.4.4
   2 H(+) + 4-methyl-2-oxopentanoate + Thiamine diphosphate <-> CO(2) + 3-Methyl-1-hydroxybutyl-TPP  (intracellular)
   Genes: EF1659 or EF1660
   KEGG R07601

9. R07602 (MNXR60446_i), EC 1.2.4.4
   H(+) + [Dihydrolipoyllysine-residue (2-methylpropanoyl)transferase] S-(3-methylbutanoyl)dihydrolipoyllysine + Thiamine diphosphate <-> 3-Methyl-1-hydroxybutyl-TPP + Enzyme N6-(lipoyl)lysine  (intracellular)
   Genes: EF1659 or EF1660
   KEGG R07602

10. 2-methylpropanoyl-CoA:enzyme N6-(dihydrolipoyl)lysine S-(2-methylpropanoyl)transferase (MNXR15106_i), EC 2.3.1.168
   dihydrolipoylprotein + isobutyryl-CoA <-> CoA + [Dihydrolipoyllysine-residue (2-methylpropanoyl)transferase] S-(2-methylpropanoyl)dihydrolipoyllysine  (intracellular)
   Genes: EF1658
   KEGG R02662

11. 3-methylbutanoyl-CoA:enzyme N6-(dihydrolipoyl)lysine S-(3-methylbutanoyl)transferase (MNXR15557_i), EC 2.3.1.168
   dihydrolipoylprotein + isovaleryl-CoA <-> CoA + [Dihydrolipoyllysine-residue (2-methylpropanoyl)transferase] S-(3-methylbutanoyl)dihydrolipoyllysine  (intracellular)
   Genes: EF1658
   KEGG R04097

12. 3-Hydroxy-2-methylpropanoate:NAD+ oxidoreductase (MNXR2960_i), EC 1.1.1.31, 1.1.1.35
   3-hydroxy-2-isobutyrate + NAD(+) <-> H(+) + NADH(2-) + (S)-methylmalonate semialdehyde  (intracellular)
   Genes: EF2889
   KEGG R05066

13. L-leucine:NAD+ oxidoreductase (deaminating) (MNXR5732_i), EC 1.4.1.9
   H(+) + NADH(2-) + NH4(+) + 4-methyl-2-oxopentanoate <-> L-leucine zwitterion + H2O + NAD(+)  (intracellular)
   Genes: EF1793
   KEGG R01088

14. L-Leucine:2-oxoglutarate aminotransferase (MNXR31792_i), EC 2.6.1.42, 2.6.1.6, 2.6.1.67
   4-methyl-2-oxopentanoate + L-glutamate <-> L-leucine zwitterion + 2-oxoglutarate  (intracellular)
   Genes: EF1793 or MetaCyc_GHI1_1767_MONOMER
   KEGG R01090

15. L-Valine:2-oxoglutarate aminotransferase (MNXR32586_i), EC 2.6.1.42, 2.6.1.6
   3-methyl-2-oxobutanoate + L-glutamate <-> L-valine zwitterion + 2-oxoglutarate  (intracellular)
   Genes: EF1793 or EF1314 or MetaCyc_GHI1_1767_MONOMER
   KEGG R01214

16. L-Isoleucine:2-oxoglutarate aminotransferase (MNXR31743_i), EC 2.6.1.42, 2.6.1.67
   2-oxoglutarate + L-isoleucine zwitterion <-> (S)-3-methyl-2-oxovalerate + L-glutamate  (intracellular)
   Genes: EF1793 or MetaCyc_GHI1_1767_MONOMER
   KEGG R02199

17. L-Isoleucine:oxygen oxidoreductase (deaminating) (MNXR5949_i), EC 1.4.3.2
   H2O + L-isoleucine zwitterion + dioxygen <-> NH4(+) + hydrogen peroxide + (S)-3-methyl-2-oxovalerate  (intracellular)
   Genes: EF1793
   KEGG R02197

18. L-Valine:NAD+ oxidoreductase(deaminating) (MNXR14818_i), EC 1.4.1.23, 1.4.1.9
   H(+) + NADH(2-) + NH4(+) + 3-methyl-2-oxobutanoate <-> L-valine zwitterion + H2O + NAD(+)  (intracellular)
   Genes: EF1314 or EF1793
   KEGG R01434